cerevisiaeMod1accoa (notblank/Sacaromises-B-and-C): Exchange and demand reactions
Organism: Saccharomyces cerevisiae S288C
165 reactions.

Boundary reactions, extracellular space, leaves the system: 1 3 beta D Glucan; 2 Hydroxybutyrate; 2 methylbutyl acetate; 2 methylbutyraldehyde; 2 methyl 1 butanol; 2 methylpropanal; 2 phenylethanol; 3-Carboxy-3-hydroxy-4-methylpentanoate; 3 Methylbutanal; (S)-3-Methyl-2-oxopentanoate; 4-Aminobutanoate; 4-Aminobenzoate; 5-Amino-4-oxopentanoate; 8-Amino-7-oxononanoate; N N bisformyl dityrosine; L Arabinitol; Acetate; Acetaldehyde; Acetic ester; Adenine; Adenosine; 2-Oxoglutarate; L-Alanine; Allantoin; Allantoate; S-Adenosyl-L-methionine; D Arabinose; L-Arabinose; L-Arginine; L-Asparagine; L-Aspartate; R R 2 3 Butanediol; Biotin; Choline; Citrate; CO2; L-Carnitine; Cytosine; L-Cysteine; Cytidine; Deoxyadenosine; 7,8-Diaminononanoate; Decanoate (n-C10:0); Deoxycytidine; Dodecanoate (n-C12:0); Deoxyguanosine; Deoxyinosine; DTTP; Deoxyuridine; Episterol; Episterol ester yeast specific; Ergosterol; Ergosterol ester yeast specific; Ethanolamine; Ethanol; Fecosterol; Fecosterol ester yeast specific; FMN; Formate; D-Fructose; Fumarate; Sn-Glycero-3-phosphocholine; Sn-Glycero-3-phospho-1-inositol; D-Galactose; D-Galacturonate; D-Glucosamine 6-phosphate; Glycolaldehyde; L-Glutamine; L-Glutamate; Glyoxylate; Glycine; Glycerol; Guanosine; Oxidized glutathione; Reduced glutathione; Guanine; Hexadecanoate (n-C16:0); Hexadecenoate (n-C16:1); Hexacosanoate n C260; L-Histidine; Hypoxanthine; Isoamyl acetate; Isoamyl alcohol; Isobutyl acetate; Isobutyl alcohol; Indole 3 acetaldehyde; L-Isoleucine; Indole 3 ethanol; Myo-Inositol; Inosine; D-Lactate; L-Lactate; Lanosterol; Lanosterol ester yeast specific; L-Leucine; L-Lysine; L-Malate; Maltose; D-Mannose; Melibiose; L-Methionine; S-Methyl-L-methionine; Nicotinate; Nicotinamide adenine dinucleotide phosphate; NMN; Oxaloacetate; Octadecanoate (n-C18:0); Octadecenoate (n-C18:1); Octadecadienoate n C182; Ornithine; Phenylacetaldehyde; Adenosine 3',5'-bisphosphate; Phosphatidylcholine yeast specific; Pectin; Peptide; L-Phenylalanine; Phenethyl acetate; (R)-Pantothenate; L-Proline; Phosphatidyl 1D myo inositol yeast specific; Putrescine; Pyruvate; D-Ribose; Riboflavin; D-Sorbitol; L Sorbitol; L-Serine; Sulfite; Spermidine; Spermine; L Sorbose; Succinate; Sucrose; Taurine; Thiamin; Thiamin monophosphate; Thiamine diphosphate; L-Threonine; Thymine; Thymidine; Trehalose; L-Tryptophan; Tetradecanoate (n-C14:0); L-Tyrosine; Uracil; Urea; Uridine; L-Valine; Xanthine; Xanthosine.

Boundary reactions, extracellular space, leaves the system: D-Xylose; Xylitol; Zymosterol; Zymosterol ester yeast specific.

Boundary reactions, extracellular space, both ways: Fe2+; D-Glucose; H2O; H+; Potassium; Sodium; Ammonium; O2; Phosphate; Sulfate.

Boundary reactions, cytosol, leaves the system: Butyrate (n-C4:0).